Path2Models BMID000000140778: Streptomycin biosynthesis
Organism: Treponema pallidum subsp. pertenue (strain Gauthier)
2 reactions and 2 genes.
The model assigns no subsystems; reactions are grouped by the KEGG pathway of their KEGG reaction, so a group may be only a fragment of its pathway. Arrows are two-way because the pipeline did not curate directions.

1. ATP:D-glucose 6-phosphotransferase, EC 2.7.1.1, 2.7.1.2
   H(+) + beta-D-glucose 6-phosphate(2-) + ADP <-> ATP + D-glucopyranose  (intracellular)
   Genes: TPEGAU_0505

2. alpha-D-Glucose 1-phosphate 1,6-phosphomutase, EC 5.4.2.2, 5.4.2.5
   beta-D-glucose 6-phosphate(2-) <-> alpha-D-glucose 1-phosphate(2-)  (intracellular)
   Genes: TPEGAU_0642